One subsystem of OptFlux repository model iCG238, a genome-scale metabolic model of an organism that the file does not name: 3 reactions and 3 genes.

1. phosphoglycerate dehydrogenase, EC 1.1.1.95
   3-Phospho-D-glycerate + Nicotinamide adenine dinucleotide_C21H26N7O14P2 <=> 3-Phosphohydroxypyruvate + H+_H + Nicotinamide adenine dinucleotide - reduced_C21H27N7O14P2  (cytosol)
   Genes: BLBBGE_283

2. phosphoserine transaminase, EC 2.6.1.52
   3-Phosphohydroxypyruvate + L-Glutamate_C5H8NO4 <=> 2-Oxoglutarate + O-Phospho-L-serine_C3H6NO6P  (cytosol)
   Genes: (BLBBGE_428) or (BLBBGE_144)

3. phosphoserine phosphatase (L-serine), EC 3.1.3.3
   H2O_H2O + O-Phospho-L-serine_C3H6NO6P => Phosphate_HO4P + L-Serine_C3H7NO3  (cytosol)

Genes: BLBBGE_283, BLBBGE_428, BLBBGE_144

Subsystem: Glycine and Serine Metabolism